Cholesterol metabolism in Homo sapiens
Subsystem of blankName (saracardoso/Metabolic_Models), a genome-scale metabolic model of Homo sapiens. It holds 57 reactions and 31 genes.

- acetoacetyl-CoA + acetyl-CoA + H2O → CoA + H+ + HMG-CoA in the cytosol. MAR01437 (EC 2.3.3.10), encoded by HMGCS1. PMID 7913309, 11087424, 11108725, 1358203, 7893153. KEGG R01978; MetaNetX MNXR100660, MNXR107257.
- (R)-5-diphosphomevalonate + ATP → ADP + CO2 + isopentenyl-pPP + Pi in the cytosol. MAR01451 (EC 4.1.1.33), encoded by MVD. PMID 8626466, 11108725, 12121718, 12520181, 12736493, 12913254, 14972328, 15467276, 17180682, 8626466, 9375384. KEGG R01121; MetaNetX MNXR124221, MNXR97776.
- dimethylallyl-PP + isopentenyl-pPP → geranyl-PP + PPi in the cytosol. MAR01457 (EC 2.5.1.1, 2.5.1.10, 2.5.1.29), encoded by GGPS1 or FDPS. PMID 10026212, 9741684, 16684881, 11108725, 12121718, 17180682, 7295734, 8119922, 8188698. KEGG R01658; MetaNetX MNXR97512.
- geranyl-PP + isopentenyl-pPP → farnesyl-PP + PPi in the cytosol. MAR01460 (EC 2.5.1.1, 2.5.1.10, 2.5.1.29), encoded by GGPS1 or FDPS. PMID 10026212, 9741684, 16684881, 11108725, 12121718, 17180682, 7295734, 8119922, 8188698. KEGG R02003; MetaNetX MNXR99634.
- H+ + NADH + O2 + provitamin D3 → 27alpha-hydroxy-7-dehydrocholesterol + H2O + NAD+ in the cytosol. MAR01531 (EC 1.14.13.15), encoded by CYP27A1. PMID 11254748, 12581873. MetaNetX MNXR103635.
- H+ + NADPH + zymosterol → cholestenol + NADP+ in the cytosol. MAR01570 (EC 1.3.1.72), encoded by DHCR24. PMID 12162789, 9291139, 9638657. KEGG R07498; MetaNetX MNXR105284.
- HMG-CoA → acetoacetate + acetyl-CoA in the mitochondria. MAR01577 (EC 4.1.3.4), encoded by HMGCL or HMGCLL1. PMID 8440722, 164460, 8440722. KEGG R01360; MetaNetX MNXR100662, MNXR106950. Closed in the default model.
- acetoacetate + ATP + CoA → acetoacetyl-CoA + AMP + PPi in the mitochondria. MAR01576 (EC 6.2.1.16), encoded by AACS. PMID 4073493. Rhea 16118, 16117; KEGG R01357; MetaNetX MNXR95136.
- acetoacetyl-CoA + CoA ⇌ 2 acetyl-CoA in the peroxisome. MAR03105 (EC 2.3.1.9), encoded by ACAT2. PMID 10064897, 10806397, 1121274, 11330060, 15733928, 1679347, 16927236, 17236799, 1735445, 1979337, 3194209, 6131897, 6378901, 7911016, 8241273. Rhea 21039, 21036; KEGG R00238; MetaNetX MNXR95194.
- 2 H+ + HMG-CoA + 2 NADPH → (R)-mevalonate + CoA + 2 NADP+ in the peroxisome. MAR04630 (EC 1.1.1.34), encoded by HMGCR. PMID 10698924, 11108725, 12454262, 3745272, 3883347. KEGG R02082; MetaNetX MNXR107304.
- (R)-mevalonate + ATP → ADP + H+ + (R)-5-phosphomevalonate in the peroxisome. Mevalonate Kinase (ATP) (EC 2.7.1.36), encoded by MVK. PMID 11111079. Rhea 17066, 17065; MetaNetX MNXR101495.
- ATP + (R)-5-phosphomevalonate → ADP + (R)-5-diphosphomevalonate in the peroxisome. Phosphomevalonate Kinase (EC 2.7.4.2), encoded by PMVK. PMID 11111079. Rhea 16342, 16341; MetaNetX MNXR103043.
- ATP + (R)-5-diphosphomevalonate → ADP + CO2 + isopentenyl-pPP + Pi in the peroxisome. Diphosphomevalonate Decarboxylase (EC 4.1.1.33), encoded by MVD. PMID 8188698. MetaNetX MNXR97776.
- isopentenyl-pPP + dimethylallyl-PP → PPi + geranyl-PP in the peroxisome. Dimethylallyltranstransferase (EC 2.5.1.1), encoded by FDPS. PMID 8188698. MetaNetX MNXR97512.
- isopentenyl-pPP + geranyl-PP → PPi + farnesyl-PP in the peroxisome. Geranyltranstransferase (EC 2.5.1.10), encoded by FDPS. PMID 8188698. MetaNetX MNXR99634.
- isopentenyl-pPP ⇌ dimethylallyl-PP in the peroxisome. Isopentenyl-Diphosphate D-Isomerase (EC 5.3.3.2), encoded by IDI1 or IDI2. PMID 11111079. MetaNetX MNXR100796.
- HMG-CoA → acetyl-CoA + acetoacetate in the peroxisome. Hydroxymethylglutaryl Coenzyme A Lyase (EC 4.1.3.4), encoded by HMGCL. PMID 11111079. MetaNetX MNXR100662. Closed in the default model.
- 2 H+ + lanosterol + 3 NADPH + 3 O2 → 4,4-dimethyl-5alpha-cholesta-8,14,24-trien-3beta-ol + formate + 4 H2O + 3 NADP+ in the cytosol. Cytochrome P450 Lanosterol 14-Alpha-Demethylase (NADP) (EC 1.14.14.1), encoded by CYP4F8. PMID 10405341. MetaNetX MNXR101115. Closed in the default model.
- cholesterol + H+ + NADPH + O2 ⇌ H2O + NADP+ + 20-hydroxycholesterol in the mitochondria. Cholesterol Monooxygenase, no gene assigned. PMID 1525048. MetaNetX MNXR102300.
- H+ + NADPH + 2 farnesyl-PP → NADP+ + 2 PPi + squalene in the endoplasmic reticulum. Squalene Synthase (EC 2.5.1.21), encoded by FDFT1. PMID 1318747. MetaNetX MNXR104529.
- H+ + NADPH + O2 + squalene → H2O + NADP+ + squalene 2,3-oxide in the endoplasmic reticulum. Squalene Epoxidase, Endoplasmic Reticular (NADP) (EC 1.14.99.7), encoded by SQLE. PMID 1964954. MetaNetX MNXR104447.
- squalene 2,3-oxide → lanosterol in the endoplasmic reticulum. Lanosterol Synthase (EC 5.4.99.7), encoded by LSS. PMID 17925399, 17925400, 18830876, 18830877. MetaNetX MNXR101117.
- 2 H+ + 3 NADPH + 3 O2 + lanosterol → formate + 4 H2O + 3 NADP+ + 4,4-dimethyl-5alpha-cholesta-8,14,24-trien-3beta-ol in the endoplasmic reticulum. Lanosterol, NADPH:Oxygen Oxidoreductase (14-Methyl Cleaving) (EC 1.14.13.70), encoded by CYP51A1. PMID 11969204, 7946524. MetaNetX MNXR101115.
- H+ + NADPH + 4,4-dimethyl-5alpha-cholesta-8,14,24-trien-3beta-ol → NADP+ + 14-demethyllanosterol in the endoplasmic reticulum. C-14 Sterol Reductase (EC 1.3.1.70), encoded by TM7SF2. PMID 16784888. MetaNetX MNXR96383.
- 3 H+ + 3 NADPH + 3 O2 + 14-demethyllanosterol → 4 H2O + 3 NADP+ + 4alpha-carboxy-4beta-methyl-5alpha-cholesta-8,24-dien-3beta-ol in the endoplasmic reticulum. C-4 Sterol Methyl Oxidase (4, 4-Dimethylzymosterol) (EC 4.2.1.17), encoded by MSMO1. MetaNetX MNXR94990.
- NADP+ + 4alpha-carboxy-4beta-methyl-5alpha-cholesta-8,24-dien-3beta-ol → CO2 + H+ + NADPH + 3-keto-4-methylzymosterol in the endoplasmic reticulum. C-3 Sterol Dehydrogenase (4-Methylzymosterol), encoded by NSDHL. PMID 10710235, 14506130. MetaNetX MNXR95038.
- NADP+ + O2 + 3-keto-4-methylzymosterol → CO2 + H+ + NADPH + Zymosterol Intermediate 2 in the endoplasmic reticulum. C-4 Methyl Sterol Oxidase, encoded by NSDHL. MetaNetX MNXR96419.
- H+ + NADPH + Zymosterol Intermediate 2 → NADP+ + zymosterol in the endoplasmic reticulum. C-3 Sterol Keto Reductase (Zymosterol) (EC 4.2.1.17), encoded by HSD17B4. PMID 12829805. MetaNetX MNXR96413.
- zymosterol → 5alpha-cholesta-7,24-dien-3beta-ol in the endoplasmic reticulum. 3-Beta-Hydroxysteroid-Delta (8), Delta (7)-Isomerase (EC 5.3.3.5), encoded by EBP. PMID 10391219. MetaNetX MNXR96689.
- H+ + NADPH + O2 + 5alpha-cholesta-7,24-dien-3beta-ol → 2 H2O + NADP+ + 7-dehydrodesmosterol in the endoplasmic reticulum. Lathosterol Oxidase (EC 1.3.3.2), encoded by SC5D. PMID 10344195. MetaNetX MNXR101244.
- H+ + NADPH + 7-dehydrodesmosterol → NADP+ + desmosterol in the endoplasmic reticulum. 7-Dehydrocholesterol Reductase (EC 1.3.1.21), encoded by DHCR7. PMID 9465114. MetaNetX MNXR97383.
- FADH2 + desmosterol → cholesterol + FAD in the endoplasmic reticulum. 24-Dehydrocholesterol Reductase [Precursor] (EC 2.3.1.42), encoded by DHCR24. PMID 17984220, 19520779, 19520780. MetaNetX MNXR97382.
- H+ + NADPH + desmosterol → cholesterol + NADP+ in the endoplasmic reticulum. Desmosterol Reductase, encoded by DHCR24. PMID 17015489, 18216769, 6833883, 11229876.
- NADP+ + lathosterol ⇌ H+ + NADPH + 5alpha-cholesta-7,24-dien-3beta-ol in the endoplasmic reticulum. Lanosterol D24-Reductase (EC 1.3.1.72), encoded by DHCR24. PMID 7946524. MetaNetX MNXR96690.
- H+ + NADPH + zymosterol ⇌ NADP+ + cholestenol in the endoplasmic reticulum. Delta24-Sterol Reductase (EC 1.3.1.72), encoded by DHCR24. PMID 12162789, 9291139, 9638657. MetaNetX MNXR105284.
- cholestenol → lathosterol in the endoplasmic reticulum. 3-Beta-Hydroxysteroid-Delta (8), Delta (7)-Isomerase (EC 5.3.3.5), encoded by EBP. PMID 10391219. MetaNetX MNXR96687.
- H+ + NADPH + O2 + lathosterol → 2 H2O + NADP+ + provitamin D3 in the endoplasmic reticulum. Lathosterol Oxidase (EC 1.3.3.2), encoded by SC5D or CYP7A1. PMID 10344195. MetaNetX MNXR101245.
- H+ + NADPH + provitamin D3 → cholesterol + NADP+ in the endoplasmic reticulum. 7-Dehydrocholesterol Reductase (EC 1.3.1.21), encoded by DHCR7. PMID 15670717. MetaNetX MNXR97384.
- lathosterol ⇌ cholestenol in the endoplasmic reticulum. 5Alpha-Cholest-7-En-3Beta-Ol Delta7-Delta8-Isomerase (EC 5.3.3.5), encoded by EBP. PMID 12133002, 4475632, 5810070.
- NAD+ + O2 + 3-keto-4-methylzymosterol → CO2 + H+ + NADH + Zymosterol Intermediate 2 in the endoplasmic reticulum. C-4 Methyl Sterol Oxidase, encoded by MSMO1 or NSDHL. MetaNetX MNXR96420.
- 3 H+ + NADP+ + 3-keto-4-methylzymosterol ⇌ NADPH + 4alpha-methylzymosterol in the endoplasmic reticulum. Hydroxysteroid (17-Beta) Dehydrogenase 7 (EC 1.1.1.270), encoded by HSD17B7. PMID 10544267, 12732193, 12829805.
- 2 H2O + 4alpha-methylzymosterol → CO2 + 6 H+ + zymosterol in the endoplasmic reticulum. Biosynthesis of Steroids Enzyme Catalyzed, no gene assigned. PMID 11108725.
- NAD+ + 4alpha-carboxy-4beta-methyl-5alpha-cholesta-8,24-dien-3beta-ol → CO2 + H+ + NADH + 3-keto-4-methylzymosterol in the endoplasmic reticulum. C-3 Sterol Dehydrogenase (4-Methylzymosterol), encoded by NSDHL. PMID 12829805. MetaNetX MNXR96410.
- NADP+ + 14-demethyllanosterol ⇌ H+ + NADPH + 4,4-dimethyl-5alpha-cholesta-8,14,24-trien-3beta-ol in the endoplasmic reticulum. 4, 4-Dimethyl-5A-Cholesta-8, 24-Dien-3B-Ol:NADP+ D14-Oxidoreductase (EC 1.3.1.70), encoded by TM7SF2. PMID 11969204, 7946524.
- H+ + NADPH + 2 O2 + 14-demethyllanosterol → 2 H2O + NADP+ + 4alpha-carboxy-4beta-methyl-5alpha-cholesta-8,24-dien-3beta-ol in the endoplasmic reticulum. Methylsterol Monooxygenase (EC 1.14.13.72), no gene assigned. PMID 14653780, 6299366, 7430141.
- H+ + NADPH + presqualene-PP ⇌ NADP+ + PPi + squalene in the endoplasmic reticulum. Presqualene Diphosphate:Farnesyl-Diphosphate Farnesyltransferase (EC 2.5.1.21), encoded by FDFT1. PMID 10449533, 1527001, 7864626, 8509416.
- 2 farnesyl-PP ⇌ PPi + presqualene-PP in the endoplasmic reticulum. Farnesyl-Diphosphate:Farnesyl-Diphosphate Farnesyltransferase (EC 2.5.1.21), encoded by FDFT1. PMID 11108725, 1527001, 17180682, 7864626, 8509416.
- 3 24,25-dihydrolanosterol + CO2 ⇌ 2 H2O + 3 4,4-Dimethylcholesta-8(9),14-Dien-3Beta-Ol + 4 One Carbon Unit in the cytosol. RE3180C, no gene assigned. PMID 11111101.
- H+ + NADPH + 4,4-Dimethylcholesta-8(9),14-Dien-3Beta-Ol ⇌ 4,4-dimethyl-5alpha-cholesta-8-en-3-beta-ol + NADP+ in the cytosol. Delta14-Sterol Reductase (EC 1.3.1.70), encoded by TM7SF2. PMID 11111101.
- CO2 + 3 lanosterol → 3 4,4-dimethyl-5alpha-cholesta-8,14,24-trien-3beta-ol + 2 H2O + 4 One Carbon Unit in the cytosol. RE3181C, no gene assigned. PMID 11111101.
- H2O + 1-Gamma-Linolenoyl-Cholesterol, Cholesterol-Ester (18:3, Delta 6, 9, 12) → cholesterol + gamma-linolenate + H+ in the lysosome. Hydrolysis of 1-Gamma-Linolenoyl-Cholesterol, Cholesterol-Ester (18:3, Delta 6, 9, 12) (EC 3.1.1.13), encoded by LIPA or CEL. PMID 377822.
- H2O + 1-Linoleoyl-Cholesterol, Cholesterol-Ester (18:2, Delta 9, 12) → cholesterol + H+ + linoleate in the lysosome. Hydrolysis of 1-Linoleoyl-Cholesterol, Cholesterol-Ester (18:2, Delta 9, 12) (EC 3.1.1.13), encoded by LIPA or CEL. PMID 377822.
- H2O + 1-Vaccenoyl-Cholesterol, Cholesterol-Ester (18:1, Delta 11) → cholesterol + cis-vaccenic acid + H+ in the lysosome. Hydrolysis of 1-Vaccenoyl-Cholesterol, Cholesterol-Ester (18:1, Delta 11) (EC 3.1.1.13), encoded by LIPA or CEL. PMID 377822.
- H2O + 1-Timnodnoyl-Cholesterol, Cholesterol-Ester (20:5, Delta 5,8,11,14,17) → cholesterol + EPA + H+ in the lysosome. Hydrolysis of 1-Timnodnoyl-Cholesterol, Cholesterol-Ester (20:5, Delta 5, 8, 11, 14, 17) (EC 3.1.1.13), encoded by LIPA or CEL. PMID 377822.
- H2O + Cholesteryl Arachidonate, Cholesterol-Ester (20:4, Delta 5,8,11,14) → arachidonate + cholesterol + H+ in the lysosome. Hydrolysis of Cholesteryl Arachidonate, Cholesterol-Ester (20:4, Delta 5, 8, 11, 14) (EC 3.1.1.13), encoded by LIPA or CEL. PMID 377822.
- H2O + Cholesteryl Docosahexanoate, Cholesterol-Ester (22:6, Delta 4,7,10,13,16,19) → cholesterol + DHA + H+ in the lysosome. Hydrolysis of Cholesteryl Docosahexanoate, Cholesterol-Ester (22:6, Delta 4, 7, 10, 13, 16, 19) (EC 3.1.1.13), encoded by LIPA or CEL. PMID 377822.
- (R)-mevalonate + H+ → H2O + Mevalonate-Lactone in the cytosol. Formation of Mevalonate-Lactone, no gene assigned. PMID 11522061. Closed in the default model.